One subsystem of 165 (SBRG/bigg_models), a genome-scale metabolic model of an organism or community that the file does not name: 271 reactions and 5 genes (part 1 of 2).

reaction | equation | compartment | EC | gene rule | PMID
(R)-Propane-1,2-diol transport via diffusion (extracellular to periplasm) | (R)-Propane-1,2-diol [extracellular] <-> (R)-Propane-1,2-diol [periplasm] | several | - | SSON_0283 or SSON_0932 or SSON_1748 or SSON_2273 | -
(S)-Propane-1,2-diol transport via diffusion (extracellular to periplasm) | (S)-Propane-1,2-diol [extracellular] <-> (S)-Propane-1,2-diol [periplasm] | several | - | SSON_0283 or SSON_0932 or SSON_1748 or SSON_2273 | -
23cAMP transport via diffusion (extracellular to periplasm) | 2',3'-Cyclic AMP [extracellular] <-> 2',3'-Cyclic AMP [periplasm] | several | - | SSON_0283 or SSON_0932 or SSON_1748 or SSON_2273 | -
23cCMP transport via diffusion (extracellular to periplasm) | 2',3'-Cyclic CMP [extracellular] <-> 2',3'-Cyclic CMP [periplasm] | several | - | SSON_0283 or SSON_0932 or SSON_1748 or SSON_2273 | -
23cGMP transport via diffusion (extracellular to periplasm) | 2',3'-Cyclic GMP [extracellular] <-> 2',3'-Cyclic GMP [periplasm] | several | - | SSON_0283 or SSON_0932 or SSON_1748 or SSON_2273 | -
23cUMP transport via diffusion (extracellular to periplasm) | 2',3'-Cyclic UMP [extracellular] <-> 2',3'-Cyclic UMP [periplasm] | several | - | SSON_0283 or SSON_0932 or SSON_1748 or SSON_2273 | -
2,3-diaminopropionate transport via diffusion | 2,3-diaminopropionate [extracellular] <-> 2,3-diaminopropionate [periplasm] | several | - | SSON_0283 or SSON_0932 or SSON_1748 or SSON_2273 | -
Meso-2,6-Diaminoheptanedioate transport via diffusion (extracellular to periplasm) | meso-2,6-Diaminoheptanedioate [extracellular] <-> meso-2,6-Diaminoheptanedioate [periplasm] | several | - | SSON_0283 or SSON_0932 or SSON_1748 or SSON_2273 | -
Dihydroxyphenylacetaldehyde transport via diffusion (extracellular to periplasm) | 3,4-Dihydroxyphenylacetaldehyde [extracellular] <-> 3,4-Dihydroxyphenylacetaldehyde [periplasm] | several | - | SSON_0283 or SSON_0932 or SSON_1748 or SSON_2273 | -
3AMP transport via diffusion (extracellular to periplasm) | 3'-AMP [extracellular] <-> 3'-AMP [periplasm] | several | - | SSON_0283 or SSON_0932 or SSON_1748 or SSON_2273 | -
3CMP transport via diffusion (extracellular to periplasm) | 3'-cmp [extracellular] <-> 3'-cmp [periplasm] | several | - | SSON_0283 or SSON_0932 or SSON_1748 or SSON_2273 | -
3GMP transport via diffusion (extracellular to periplasm) | 3'-GMP [extracellular] <-> 3'-GMP [periplasm] | several | - | SSON_0932 or SSON_1748 or SSON_2273 or SSON_0283 | -
3-hydroxypropionate transport via diffusion (extracellular to periplasm) | 3-Hydroxypropanoate [extracellular] <-> 3-Hydroxypropanoate [periplasm] | several | - | SSON_1748 or SSON_0932 or SSON_2273 or SSON_0283 | -
LalaDgluMdap (tripeptide) transport via diffusion (extracellular to periplasm) | L-alanine-D-glutamate-meso-2,6-diaminoheptanedioate [extracellular] <-> L-alanine-D-glutamate-meso-2,6-diaminoheptanedioate [periplasm] | several | - | SSON_0283 or SSON_0932 or SSON_1748 or SSON_2273 | -
3UMP transport via diffusion (extracellular to periplasm) | 3'-UMP [extracellular] <-> 3'-UMP [periplasm] | several | - | SSON_0283 or SSON_0932 or SSON_1748 or SSON_2273 | -
4-hydroxyphenylacetaldehyde transport via diffusion (extracellular to periplasm) | 4-Hydroxyphenylacetaldehyde [extracellular] <-> 4-Hydroxyphenylacetaldehyde [periplasm] | several | - | SSON_0283 or SSON_0932 or SSON_1748 or SSON_2273 | -
LalaDgluMdapDala (pentapeptide) transport via diffusion (extracellular to periplasm) | L-alanine-D-glutamate-meso-2,6-diaminoheptanedioate-D-alanine [extracellular] <-> L-alanine-D-glutamate-meso-2,6-diaminoheptanedioate-D-alanine [periplasm] | several | - | SSON_0283 or SSON_0932 or SSON_1748 or SSON_2273 | -
5-Dehydro-D-gluconate transport via diffusion (extracellular to periplasm) | 5-Dehydro-D-gluconate [extracellular] <-> 5-Dehydro-D-gluconate [periplasm] | several | - | SSON_0283 or SSON_0932 or SSON_2273 or SSON_1748 | -
5-Methylthio-D-ribose transport via proton diffusion (extracellular to periplasm) | 5-Methylthio-D-ribose [extracellular] <-> 5-Methylthio-D-ribose [periplasm] | several | - | SSON_1748 or SSON_0932 or SSON_2273 or SSON_0283 | -
4-aminobutyrate transport via diffusion (extracellular to periplasm) | 4-Aminobutanoate [extracellular] <-> 4-Aminobutanoate [periplasm] | several | - | SSON_0283 or SSON_0932 or SSON_1748 or SSON_2273 | -
Acetoacetate transport via diffusion (extracellular to periplasm) | Acetoacetate [extracellular] <-> Acetoacetate [periplasm] | several | - | SSON_0283 or SSON_0932 or SSON_1748 or SSON_2273 | -
Acetaldehyde transport via diffusion (extracellular to periplasm) | Acetaldehyde [extracellular] <-> Acetaldehyde [periplasm] | several | - | SSON_0283 or SSON_0932 or SSON_1748 or SSON_2273 | -
N-acetyl-D-galactosamine 1-phosphate transport via diffusion (extracellular to periplasm) | N-Acetyl-D-galactosamine 1-phosphate [extracellular] <-> N-Acetyl-D-galactosamine 1-phosphate [periplasm] | several | - | SSON_0283 or SSON_0932 or SSON_1748 or SSON_2273 | -
N-acetyl-D-galactosamine transport via diffusion (extracellular to periplasm) | N-Acetyl-D-galactosamine [extracellular] <-> N-Acetyl-D-galactosamine [periplasm] | several | - | SSON_0283 or SSON_0932 or SSON_1748 or SSON_2273 | -
N-acetyl-D-glucosamine 1-phosphate transport via diffusion (extracellular to periplasm) | N-Acetyl-D-glucosamine 1-phosphate [extracellular] <-> N-Acetyl-D-glucosamine 1-phosphate [periplasm] | several | - | SSON_0283 or SSON_0932 or SSON_1748 or SSON_2273 | -
N-Acetyl-D-glucosamine transport via diffusion (extracellular to periplasm) | N-Acetyl-D-glucosamine [extracellular] <-> N-Acetyl-D-glucosamine [periplasm] | several | - | SSON_0283 or SSON_0932 or SSON_1748 or SSON_2273 | -
N-acetyl-D-mannosamine transport via diffusion (extracellular to periplasm) | N-Acetyl-D-mannosamine [extracellular] <-> N-Acetyl-D-mannosamine [periplasm] | several | - | SSON_0283 or SSON_0932 or SSON_1748 or SSON_2273 | -
N-acetylmuramate transport via diffusion (extracellular to periplasm) | N-Acetylmuramate [extracellular] -> N-Acetylmuramate [periplasm] | several | - | SSON_0283 or SSON_0932 or SSON_1748 or SSON_2273 | -
O-Acetyl-L-serine transport via diffusion (extracellular to periplasm) | O-Acetyl-L-serine [extracellular] <-> O-Acetyl-L-serine [periplasm] | several | - | SSON_1748 or SSON_2273 or SSON_0283 or SSON_0932 | -
Acetate transport via diffusion (extracellular to periplasm) | Acetate [extracellular] <-> Acetate [periplasm] | several | - | SSON_0283 or SSON_0932 or SSON_1748 or SSON_2273 | -
Adenine transport via diffusion (extracellular to periplasm) | Adenine [extracellular] <-> Adenine [periplasm] | several | - | SSON_0283 or SSON_0932 or SSON_1748 or SSON_2273 | -
Agmatine transport via diffusion (extracellular to periplasm) | Agmatine [extracellular] <-> Agmatine [periplasm] | several | - | SSON_0283 or SSON_0932 or SSON_1748 or SSON_2273 | -
Alpha-ketoglutarate transport via diffusion (extracellular to periplasm) | 2-Oxoglutarate [extracellular] <-> 2-Oxoglutarate [periplasm] | several | - | SSON_0283 or SSON_0932 or SSON_1748 or SSON_2273 | -
D-alanyl-D-alanine (DalaDala) transport via diffusion (extracellular to periplasm) | D-Alanyl-D-alanine [extracellular] <-> D-Alanyl-D-alanine [periplasm] | several | - | SSON_0283 or SSON_0932 or SSON_1748 or SSON_2273 | -
L-alanine transport via diffusion (extracellular to periplasm) | L-Alanine [extracellular] <-> L-Alanine [periplasm] | several | - | SSON_0283 or SSON_0932 or SSON_1748 or SSON_2273 | -
Allantoin transport via diffusion (extracellular to periplasm) | Allantoin [extracellular] <-> Allantoin [periplasm] | several | - | SSON_0283 or SSON_0932 or SSON_1748 or SSON_2273 | -
Allose transport via diffusion (extracellular to periplasm) | D-Allose [extracellular] <-> D-Allose [periplasm] | several | - | SSON_0283 or SSON_0932 or SSON_1748 or SSON_2273 | -
AMP transport via diffusion (extracellular to periplasm) | AMP [extracellular] <-> AMP [periplasm] | several | - | SSON_2273 or SSON_0932 or SSON_1748 or SSON_0283 | -
GlcNAc-anhMurNAc transport via diffusion (extracellular to periplasm) | N-Acetyl-D-glucosamine(anhydrous)N-Acetylmuramic acid [extracellular] <-> N-Acetyl-D-glucosamine(anhydrous)N-Acetylmuramic acid [periplasm] | several | - | SSON_0283 or SSON_0932 or SSON_1748 or SSON_2273 | -
Arbutin transport via diffusion (extracellular to periplasm) | Arbutin [extracellular] -> Arbutin [periplasm] | several | - | SSON_2273 or SSON_1748 or SSON_0283 or SSON_0932 | -
L-arabinose transport via diffusion (extracellular to periplasm) | L-Arabinose [extracellular] <-> L-Arabinose [periplasm] | several | - | SSON_0283 or SSON_0932 or SSON_1748 or SSON_2273 | -
L-arginine transport via diffusion (extracellular to periplasm) | L-Arginine [extracellular] <-> L-Arginine [periplasm] | several | - | SSON_0283 or SSON_0932 or SSON_1748 or SSON_2273 | -
L-ascorbate transport via diffusion (extracellular to periplasm) | L-Ascorbate [extracellular] <-> L-Ascorbate [periplasm] | several | - | SSON_0283 or SSON_0932 or SSON_1748 or SSON_2273 | -
L-asparagine transport via diffusion (extracellular to periplasm) | L-Asparagine [extracellular] <-> L-Asparagine [periplasm] | several | - | SSON_0283 or SSON_0932 or SSON_1748 or SSON_2273 | -
Arsenite transport via diffusion (extracellular to periplasm) | arsenite [extracellular] <-> arsenite [periplasm] | several | - | SSON_0283 or SSON_0932 or SSON_1748 or SSON_2273 | -
L-aspartate transport via diffusion (extracellular to periplasm) | L-Aspartate [extracellular] <-> L-Aspartate [periplasm] | several | - | SSON_0283 or SSON_0932 or SSON_1748 or SSON_2273 | -
Beta-alanine transport via diffusion (extracellular to periplasm) | beta-Alanine [extracellular] <-> beta-Alanine [periplasm] | several | - | SSON_0283 or SSON_0932 or SSON_1748 or SSON_2273 | -
Biotin transport via diffusion (extracellular to periplasm) | Biotin [extracellular] <-> Biotin [periplasm] | several | - | SSON_2273 or SSON_1748 or SSON_0283 or SSON_0932 | -
Butanesulfonate transport via diffusion (extracellular to periplasm) | butanesulfonate [extracellular] <-> butanesulfonate [periplasm] | several | - | SSON_0283 or SSON_0932 or SSON_1748 or SSON_2273 | -
Butyrate transport via diffusion (extracellular to periplasm) | Butyrate (n-C4:0) [extracellular] <-> Butyrate (n-C4:0) [periplasm] | several | - | SSON_0283 or SSON_0932 or SSON_1748 or SSON_2273 | -
Calcium (Ca+2) transport via diffusion (extracellular to periplasm) | Calcium [extracellular] <-> Calcium [periplasm] | several | 3.6.3.8 | SSON_0283 or SSON_0932 or SSON_1748 or SSON_2273 | -
Cadmium (Cd+2) transport via diffusion (extracellular to periplasm) | Cadmium [extracellular] <-> Cadmium [periplasm] | several | - | SSON_0283 or SSON_0932 or SSON_1748 or SSON_2273 | -
L-Cysteinylglycine transport via diffusion (extracellular to periplasm) | Cys-Gly [extracellular] <-> Cys-Gly [periplasm] | several | - | SSON_0283 or SSON_0932 or SSON_1748 or SSON_2273 | -
Choline transport via diffusion (extracellular to periplasm) | Choline [extracellular] <-> Choline [periplasm] | several | - | SSON_0283 or SSON_0932 or SSON_1748 or SSON_2273 | -
Chitobiose transport via diffusion (extracellular to periplasm) | N,N'-diacetylchitobiose [extracellular] <-> N,N'-diacetylchitobiose [periplasm] | several | - | SSON_2273 or SSON_0932 or SSON_1748 or SSON_0283 | -
Citrate transport via diffusion (extracellular to periplasm) | Citrate [extracellular] <-> Citrate [periplasm] | several | - | SSON_0283 or SSON_0932 or SSON_1748 or SSON_2273 | -
Chloride (Cl-1) transport via diffusion (extracellular to periplasm) | Chloride [extracellular] <-> Chloride [periplasm] | several | - | SSON_0283 or SSON_0932 or SSON_1748 or SSON_2273 | -
CMP transport via diffusion (extracellular to periplasm) | CMP [extracellular] <-> CMP [periplasm] | several | - | SSON_0283 or SSON_0932 or SSON_1748 or SSON_2273 | -
Chloramphenicol transport via diffusion (extracellular to periplasm) | Chloramphenicol [extracellular] <-> Chloramphenicol [periplasm] | several | - | SSON_1748 or SSON_2273 or SSON_0932 or SSON_0283 | -
CO2 transport via diffusion (extracellular to periplasm) | CO2 [extracellular] <-> CO2 [periplasm] | several | - | SSON_0283 or SSON_0932 or SSON_1748 or SSON_2273 | -
Cobalt (Co+2) transport via diffusion (extracellular to periplasm) | Co2+ [extracellular] <-> Co2+ [periplasm] | several | - | SSON_0283 or SSON_0932 or SSON_1748 or SSON_2273 | -
D-carnitine transport via diffusion (extracellular to periplasm) | D-Carnitine [extracellular] <-> D-Carnitine [periplasm] | several | - | SSON_1748 or SSON_2273 or SSON_0932 or SSON_0283 | -
L-carnitine transport via diffusion (extracellular to periplasm) | L-Carnitine [extracellular] <-> L-Carnitine [periplasm] | several | - | SSON_0283 or SSON_0932 or SSON_1748 or SSON_2273 | -
Cytosine transport via diffusion (extracellular to periplasm) | Cytosine [extracellular] <-> Cytosine [periplasm] | several | - | SSON_0283 or SSON_0932 or SSON_1748 or SSON_2273 | -
Copper (Cu+2) transport via diffusion (extracellular to periplasm) | Cu2+ [extracellular] <-> Cu2+ [periplasm] | several | - | SSON_2273 or SSON_0283 or SSON_0932 or SSON_1748 | -
Copper (Cu+1) transport via diffusion (extracellular to periplasm) | Cu+ [extracellular] <-> Cu+ [periplasm] | several | - | SSON_0283 or SSON_0932 or SSON_1748 or SSON_2273 | -
Cyanide transport via diffusion (extracellular to periplasm) | Hydrogen cyanide [extracellular] <-> Hydrogen cyanide [periplasm] | several | - | SSON_0283 or SSON_0932 or SSON_1748 or SSON_2273 | -
Cyanate transport via diffusion (extracellular to periplasm) | Cyanate [extracellular] <-> Cyanate [periplasm] | several | - | SSON_0283 or SSON_0932 or SSON_1748 or SSON_2273 | -
D-cysteine transport via diffusion (extracellular to periplasm) | D-Cysteine [extracellular] <-> D-Cysteine [periplasm] | several | - | SSON_0283 or SSON_0932 or SSON_1748 or SSON_2273 | -
L-cysteine transport via diffusion (extracellular to periplasm) | L-Cysteine [extracellular] <-> L-Cysteine [periplasm] | several | - | SSON_0283 or SSON_0932 or SSON_1748 or SSON_2273 | -
Cytidine transport via diffusion (extracellular to periplasm) | Cytidine [extracellular] <-> Cytidine [periplasm] | several | - | SSON_0283 or SSON_0932 or SSON_1748 or SSON_2273 | -
D-LACtex | D-Lactate [extracellular] <-> D-Lactate [periplasm] | several | - | SSON_0283 or SSON_0932 or SSON_1748 or SSON_2273 | -
D-Alanine transport via diffusion (extracellular to periplasm) | D-Alanine [extracellular] <-> D-Alanine [periplasm] | several | - | SSON_0283 or SSON_0932 or SSON_1748 or SSON_2273 | -
DAMP transport via diffusion (extracellular to periplasm) | dAMP [extracellular] <-> dAMP [periplasm] | several | - | SSON_0283 or SSON_0932 or SSON_1748 or SSON_2273 | -
1,5-Diaminopentane transport via diffusion (extracellular to periplasm) | 1,5-Diaminopentane [extracellular] <-> 1,5-Diaminopentane [periplasm] | several | - | SSON_0283 or SSON_0932 or SSON_1748 or SSON_2273 | -
Decanoate transport via diffusion (extracellular to periplasm) | Decanoate (n-C10:0) [extracellular] <-> Decanoate (n-C10:0) [periplasm] | several | - | SSON_0283 or SSON_0932 or SSON_1748 or SSON_2273 | -
DCMP transport via diffusion (extracellular to periplasm) | dCMP [extracellular] <-> dCMP [periplasm] | several | - | SSON_0283 or SSON_0932 or SSON_1748 or SSON_2273 | -
2-dehydro-3-deoxy-D-gluconate transport via diffusion (extracellular to periplasm) | 2-Dehydro-3-deoxy-D-gluconate [extracellular] <-> 2-Dehydro-3-deoxy-D-gluconate [periplasm] | several | - | SSON_0932 or SSON_1748 or SSON_2273 or SSON_0283 | -
DGMP transport via diffusion (extracellular to periplasm) | dGMP [extracellular] <-> dGMP [periplasm] | several | - | SSON_0283 or SSON_0932 or SSON_1748 or SSON_2273 | -
Deoxyguanosine transport via diffusion (extracellular to periplasm) | Deoxyguanosine [extracellular] <-> Deoxyguanosine [periplasm] | several | - | SSON_0283 or SSON_0932 or SSON_1748 or SSON_2273 | -
Dihydroxyacetone transport via diffusion (extracellular to periplasm) | Dihydroxyacetone [extracellular] <-> Dihydroxyacetone [periplasm] | several | - | SSON_0283 or SSON_0932 or SSON_1748 or SSON_2273 | -
DIMP transport via diffusion (extracellular to periplasm) | dIMP [extracellular] <-> dIMP [periplasm] | several | - | SSON_0283 or SSON_0932 or SSON_1748 or SSON_2273 | -
Deoxyinosine transport via diffusion (extracellular to periplasm) | Deoxyinosine [extracellular] <-> Deoxyinosine [periplasm] | several | - | SSON_0283 or SSON_0932 or SSON_1748 or SSON_2273 | -
Dimethyl sulfoxide transport via diffusion (extracellular to periplasm) | Dimethyl sulfoxide [extracellular] <-> Dimethyl sulfoxide [periplasm] | several | - | SSON_0283 or SSON_0932 or SSON_1748 or SSON_2273 | -
Dimethyl sulfide transport via diffusion (extracellular to periplasm) | Dimethyl sulfide [extracellular] <-> Dimethyl sulfide [periplasm] | several | - | SSON_0283 or SSON_0932 or SSON_1748 or SSON_2273 | -
Dopamine transport via diffusion (extracellular to periplasm) | Dopamine [extracellular] <-> Dopamine [periplasm] | several | - | SSON_0283 or SSON_0932 or SSON_1748 or SSON_2273 | -
Doxorubicin transport via diffusion (extracellular to periplasm) | doxorubicin [extracellular] <-> doxorubicin [periplasm] | several | - | SSON_1748 or SSON_2273 or SSON_0932 or SSON_0283 | -
D-serine transport via diffusion (extracellular to periplasm) | D-Serine [extracellular] <-> D-Serine [periplasm] | several | - | SSON_0283 or SSON_0932 or SSON_1748 or SSON_2273 | -
DTMP transport via diffusion (extracellular to periplasm) | dTMP [extracellular] <-> dTMP [periplasm] | several | - | SSON_0283 or SSON_0932 or SSON_1748 or SSON_2273 | -
DUMP transport via diffusion (extracellular to periplasm) | dUMP [extracellular] <-> dUMP [periplasm] | several | - | SSON_0283 or SSON_0932 or SSON_1748 or SSON_2273 | -
Ethanolamine transport via diffusion (extracellular) | Ethanolamine [extracellular] <-> Ethanolamine [periplasm] | several | - | SSON_0283 or SSON_0932 or SSON_1748 or SSON_2273 | -
Ethanesulfonate transport via diffusion (extracellular to periplasm) | ethanesulfonate [extracellular] <-> ethanesulfonate [periplasm] | several | - | SSON_0283 or SSON_0932 or SSON_1748 or SSON_2273 | -
Ethanol transport via diffusion (extracellular to periplasm) | Ethanol [extracellular] <-> Ethanol [periplasm] | several | - | SSON_0283 or SSON_0932 or SSON_1748 or SSON_2273 | -
Fructose 6-phosphate transport via diffusion (extracellular to periplasm) | D-Fructose 6-phosphate [extracellular] <-> D-Fructose 6-phosphate [periplasm] | several | - | SSON_0283 or SSON_0932 or SSON_1748 or SSON_2273 | -
Formaldehyde transport via diffusion (extracellular to periplasm) | Formaldehyde [extracellular] <-> Formaldehyde [periplasm] | several | - | SSON_0283 or SSON_0932 or SSON_1748 or SSON_2273 | -
Iron (II) transport via diffusion (extracellular to periplasm) | Fe2+ [extracellular] <-> Fe2+ [periplasm] | several | - | SSON_0283 or SSON_0932 or SSON_1748 or SSON_2273 | -
Iron (III) transport via diffusion (extracellular to periplasm) | Fe3+ [extracellular] <-> Fe3+ [periplasm] | several | - | SSON_0283 or SSON_0932 or SSON_1748 or SSON_2273 | -
Formate transport via diffusion (extracellular to periplasm) | Formate [extracellular] <-> Formate [periplasm] | several | - | SSON_0283 or SSON_0932 or SSON_1748 or SSON_2273 | -
Fructoselysine transporter via diffusion (extracellular) | fructoselysine [extracellular] <-> fructoselysine [periplasm] | several | - | SSON_0283 or SSON_0932 or SSON_1748 or SSON_2273 | -
D-fructuronate transport via diffusion (extracellular) | D-Fructuronate [extracellular] <-> D-Fructuronate [periplasm] | several | - | SSON_0283 or SSON_0932 or SSON_1748 or SSON_2273 | -
D-fructose transport via diffusion (extracellular to periplasm) | D-Fructose [extracellular] <-> D-Fructose [periplasm] | several | - | SSON_0283 or SSON_0932 or SSON_1748 or SSON_2273 | -
L-fucose transport via diffusion (extracellular to periplasm) | L-Fucose [extracellular] <-> L-Fucose [periplasm] | several | - | SSON_0283 or SSON_0932 or SSON_1748 or SSON_2273 | -
Fumarate transport via diffusion (extracellular to periplasm) | Fumarate [extracellular] <-> Fumarate [periplasm] | several | - | SSON_0283 or SSON_0932 or SSON_1748 or SSON_2273 | -
Fusidic acid transport via diffusion (extracellular to periplasm) | fusidic acid [extracellular] <-> fusidic acid [periplasm] | several | - | SSON_1748 or SSON_2273 or SSON_0932 or SSON_0283 | -
D-glucose 1-phosphate transport via diffusion | D-Glucose 1-phosphate [extracellular] <-> D-Glucose 1-phosphate [periplasm] | several | - | SSON_0283 or SSON_0932 or SSON_1748 or SSON_2273 | -
Glycero-3-phosphocholine transport via diffusion (extracellular to periplasm) | sn-Glycero-3-phosphocholine [extracellular] <-> sn-Glycero-3-phosphocholine [periplasm] | several | - | SSON_0283 or SSON_0932 or SSON_1748 or SSON_2273 | -
Glycero-3-phosphoethanolamine transport via diffusion (extracellular to periplasm) | sn-Glycero-3-phosphoethanolamine [extracellular] <-> sn-Glycero-3-phosphoethanolamine [periplasm] | several | - | SSON_0932 or SSON_1748 or SSON_2273 or SSON_0283 | -
Glycerophoglycerol transport via diffusion (extracellular to periplasm) | Glycerophosphoglycerol [extracellular] <-> Glycerophosphoglycerol [periplasm] | several | - | SSON_0283 or SSON_0932 or SSON_1748 or SSON_2273 | -
Glycero-3-phospho-1-inositol transport via diffusion (extracellular to periplasm) | sn-Glycero-3-phospho-1-inositol [extracellular] <-> sn-Glycero-3-phospho-1-inositol [periplasm] | several | - | SSON_0283 or SSON_0932 or SSON_1748 or SSON_2273 | -
Glycerophosphserine transport via diffusion (extracellular to periplasm) | Glycerophosphoserine [extracellular] <-> Glycerophosphoserine [periplasm] | several | - | SSON_0283 or SSON_0932 or SSON_1748 or SSON_2273 | -
Glucose 6-phosphate transport via diffusion (extracellular to periplasm) | D-Glucose 6-phosphate [extracellular] <-> D-Glucose 6-phosphate [periplasm] | several | - | SSON_0283 or SSON_0932 or SSON_1748 or SSON_2273 | -
D-galactose 1-phosphate transport via diffusion (extracellular to periplasm) | alpha-D-Galactose 1-phosphate [extracellular] <-> alpha-D-Galactose 1-phosphate [periplasm] | several | - | SSON_0283 or SSON_0932 or SSON_1748 or SSON_2273 | -
Beta D-galactose transport via diffusion (extracellular to periplasm) | beta D-Galactose [extracellular] <-> beta D-Galactose [periplasm] | several | - | SSON_0283 or SSON_0932 or SSON_1748 or SSON_2273 | -
L-galactonate transport via diffusion (extracellular to periplasm) | L-Galactonate [extracellular] <-> L-Galactonate [periplasm] | several | - | SSON_2273 or SSON_1748 or SSON_0932 or SSON_0283 | -
D-galactonate transport via diffusion (extracellular to periplasm) | D-Galactonate [extracellular] <-> D-Galactonate [periplasm] | several | - | SSON_0283 or SSON_0932 or SSON_1748 or SSON_2273 | -
D-galactarte transport via diffusion (extracellular to periplasm) | D-Galactarate [extracellular] <-> D-Galactarate [periplasm] | several | - | SSON_0283 or SSON_0932 or SSON_1748 or SSON_2273 | -
Galactitol transport via diffusion (extracellular to periplasm) | Galactitol [extracellular] <-> Galactitol [periplasm] | several | - | SSON_0283 or SSON_0932 or SSON_1748 or SSON_2273 | -
D-galacturonate transport via diffusion (extracellular to periplasm) | D-Galacturonate [extracellular] <-> D-Galacturonate [periplasm] | several | - | SSON_0283 or SSON_0932 or SSON_1748 or SSON_2273 | -
D-galactose transport via diffusion (extracellular to periplasm) | D-Galactose [extracellular] <-> D-Galactose [periplasm] | several | - | SSON_0283 or SSON_0932 or SSON_1748 or SSON_2273 | -
D-glucosamine 6-phosphate transport via diffusion (extracellular to periplasm) | D-Glucosamine 6-phosphate [extracellular] <-> D-Glucosamine 6-phosphate [periplasm] | several | - | SSON_0283 or SSON_0932 or SSON_1748 or SSON_2273 | -
D-glucosamine transport via diffusion (extracellular to periplasm) | D-Glucosamine [extracellular] <-> D-Glucosamine [periplasm] | several | - | SSON_0283 or SSON_0932 or SSON_1748 or SSON_2273 | -
Gamma-butyrobetaine transport via diffusion (extracellular to periplasm) | gamma-butyrobetaine [extracellular] <-> gamma-butyrobetaine [periplasm] | several | - | SSON_0283 or SSON_0932 or SSON_1748 or SSON_2273 | -
GDP transport via diffusion (extracellular to periplasm) | GDP [extracellular] <-> GDP [periplasm] | several | - | SSON_1748 or SSON_2273 or SSON_0932 or SSON_0283 | -
D-gluconate transport via diffusion (extracellular to periplasm) | D-Gluconate [extracellular] <-> D-Gluconate [periplasm] | several | - | SSON_0283 or SSON_0932 or SSON_1748 or SSON_2273 | -
D-glucarate transport via diffusion (extracellular to periplasm) | D-Glucarate [extracellular] <-> D-Glucarate [periplasm] | several | - | SSON_0283 or SSON_0932 or SSON_1748 or SSON_2273 | -
D-glucuronate 1-phosphate transport via diffusion (extracellular to periplasm) | D-Glucuronate 1-phosphate [extracellular] <-> D-Glucuronate 1-phosphate [periplasm] | several | - | SSON_0283 or SSON_0932 or SSON_1748 or SSON_2273 | -
D-glucuronat transport via diffusion (extracellular to periplasm) | D-Glucuronate [extracellular] <-> D-Glucuronate [periplasm] | several | - | SSON_0283 or SSON_0932 or SSON_1748 or SSON_2273 | -
Glucose transport via diffusion (extracellular to periplasm) | D-Glucose [extracellular] <-> D-Glucose [periplasm] | several | - | SSON_0283 or SSON_0932 or SSON_1748 or SSON_2273 | -
L-glutamine transport via diffusion (extracellular to periplasm) | L-Glutamine [extracellular] <-> L-Glutamine [periplasm] | several | - | SSON_0283 or SSON_0932 or SSON_1748 or SSON_2273 | -
L-glutamate transport via diffusion (extracellular to periplasm) | L-Glutamate [extracellular] <-> L-Glutamate [periplasm] | several | - | SSON_0283 or SSON_0932 or SSON_1748 or SSON_2273 | -
Glyceraldehyde transport via diffusion (extracellular to periplasm) | D-Glyceraldehyde [extracellular] <-> D-Glyceraldehyde [periplasm] | several | - | SSON_0283 or SSON_0932 or SSON_1748 or SSON_2273 | -
Glycine betaine transport via diffusion (extracellular to periplasm) | Glycine betaine [extracellular] <-> Glycine betaine [periplasm] | several | - | SSON_0283 or SSON_0932 or SSON_1748 or SSON_2273 | -
Glycerol-2-phosphate transport via diffusion (extracellular to periplasm) | Glycerol 2-phosphate [extracellular] <-> Glycerol 2-phosphate [periplasm] | several | - | SSON_2273 or SSON_0283 or SSON_0932 or SSON_1748 | -

Subsystem: Transport, Outer Membrane Porin